One subsystem of SRR9275499.asm1 (Gibbons-Lab/2021_microbiome_course_data), a genome-scale metabolic model of an organism or community that the file does not name: 14 reactions and 14 genes.
The model file names no subsystems; reactions are grouped by the subsystem or pathway that their identifiers have in BiGG, VMH, KEGG or MetaCyc, so a group may be only a fragment of its pathway.

reaction | equation | compartment | EC | gene rule | PMID
Adenylate kinase (Inorganic triphosphate) | AMP + Inorganic triphosphate <=> ADP + Diphosphate | cytosol | 2.7.4.3 | k141_87_71 | -
Adenylate kinase (Inorganic triphosphate) | AMP + Inorganic triphosphate <=> ADP + Diphosphate | cytosol | - | k141_87_71 | -
ADPribose diphosphatase | ADPribose + H2O => AMP + Alpha-D-Ribose 5-phosphate + 2 H+ | cytosol | - | k141_14_33 | -
NCAIR synthetase and NCAIR mutase | 5-amino-1-(5-phospho-D-ribosyl)imidazole + ATP + Bicarbonate => 5-amino-1-(5-phospho-D-ribosyl)imidazole-4-carboxylate + ADP + H+ + Phosphate | cytosol | - | k141_97_154 and k141_97_155 | -
Aspartate carbamoyltransferase | L-Aspartate + Carbamoyl phosphate => N-Carbamoyl-L-aspartate + H+ + Phosphate | cytosol | - | k141_67_5 | -
ATP pyridoxal 5'-phosphotransferase | ATP + Pyridoxamine => ADP + Pyridoxamine 5'-phosphate + H+ | cytosol | - | k141_98_19 | -
DTTP cytidine 5'-phosphotransferase | Cytidine + DTTP <=> CMP + DTDP + H+ | cytosol | - | - | -
NAD kinase dTTP | DTTP + NAD+ <=> DTDP + NADP+ + H+ | cytosol | - | k141_97_68 | -
CTP synthase  NH3 | ATP + Ammonium + UTP => ADP + CTP + 2 H+ + Phosphate | cytosol | 6.3.4.2 | k141_66_169 | -
Dihydoorotic acid dehydrogenase NAD | (S)-Dihydroorotate + NAD+ => H+ + NADH + Orotate | cytosol | - | k141_67_10 and k141_67_9 | -
Glutamyl-tRNA synthetase | ATP + L-Glutamate + TRNA (Glu) => AMP + L-Glutamyl-tRNA(Glu) + Diphosphate | cytosol | - | k141_91_24 | -
5-Methylcytosine aminohydrolase | 5-Methylcytosine + H2O + H+ => Ammonium + Thymine | cytosol | 3.5.4.1 | k141_65_46 or k141_98_120 | -
Purine-nucleoside phosphorylase (Xanthosine) | Phosphate + Xanthosine <=> Alpha-D-Ribose 1-phosphate + Xanthine | cytosol | - | - | -
ITP cytidine 5'-phosphotransferase | Cytidine + ITP => CMP + IDP + H+ | cytosol | - | k141_52_5 | -

Subsystem: Nucleotide Metabolism